# Homologous recombination - Lactococcus lactis subsp. cremoris SK11
KEGG pathway llc03440
Organism: Lactococcus lactis subsp. cremoris SK11 (Prokaryotes > Bacteria > Bacilli > Lactococcus)
Genes are placed on KEGG's reference pathway by orthology. The organism may not use every step.
Class: Genetic Information Processing > Replication and repair

Homologous recombination (HR) is essential for the accurate repair of DNA double-strand breaks (DSBs), potentially lethal lesions. HR takes place in the late S-G2 phase of the cell cycle and involves the generation of a single-stranded region of DNA, followed by strand invasion, formation of a Holliday junction, DNA synthesis using the intact strand as a template, branch migration and resolution. It is investigated that RecA/Rad51 family proteins play a central role. The breast cancer susceptibility protein Brca2 and the RecQ helicase BLM (Bloom syndrome mutated) are tumor suppressors that maintain genome integrity, at least in part, through HR.

Genes
* LACR_0656: exonuclease RecJ [K07462; EC 3.1.-.-]
* LACR_2502: single-strand binding protein [K03111]
* LACR_0438: single-strand binding protein [K03111]
* LACR_2128: single-strand binding protein [K03111]
* LACR_2238: DNA replication and repair protein RecF [K03629]
* LACR_0047: DNA replication and repair protein RecO [K03584]
* LACR_0386: DNA replication and repair protein RecR [K06187]
* LACR_0400: RecA protein [K03553]
* LACR_2445: DNA polymerase I [K02335; EC 2.7.7.7]
* LACR_2516: Holliday junction DNA helicase subunit RuvA [K03550]
* LACR_2515: Holliday junction DNA helicase subunit RuvB [K03551; EC 5.6.2.4]
* LACR_2553: ATP-dependent DNA helicase RecG [K03655; EC 5.6.2.4]
* LACR_1903: ATP-dependent DNA helicase, RecD/TraA family [K03581; EC 3.1.11.5]
* LACR_0519: DNA polymerase III catalytic subunit, DnaE type [K02337; EC 2.7.7.7]
* LACR_2429: DNA polymerase III catalytic subunit, PolC type [K03763; EC 2.7.7.7]
* LACR_0002: DNA polymerase III, beta subunit [K02338; EC 2.7.7.7]
* LACR_2506: DNA polymerase III, tau subunit [K02343; EC 2.7.7.7]
* LACR_1819: DNA polymerase III, delta subunit [K02340; EC 2.7.7.7]
* LACR_0446: DNA polymerase III, delta prime subunit [K02341; EC 2.7.7.7]
* LACR_1068: DNA polymerase III, epsilon subunit related 3'-5' exonuclease [K02342; EC 2.7.7.7]
* LACR_2156: replication restart DNA helicase PriA [K04066; EC 5.6.2.4]
